Model Exported from COBRA Toolbox (emilpaulitz/PCM): lipid remodeling, cold stress (part 2 of 3)
Organism: an organism or community that the file does not name
304 reactions and 2 genes.

104. phytyl ester synthase, EC 2.3.1.-
   [FA0705] CoA 18:3(9Z,12Z,15Z) [Linolenoyl-CoA] [chloroplastMembrane] + [GL0201] DG(18:3(9Z,12Z,15Z)/16:2(7Z,10Z)), prokaryotic [chloroplastMembrane] → Coenzyme A [chloroplast] + [GL0301] TG(16:2(7Z,10Z)_18:3(9Z,12Z,15Z)_18:3(9Z,12Z,15Z)) [plastoglobuli]
   Genes: ATTul_0_3G35710

105. phytyl ester synthase, EC 2.3.1.-
   [FA0705] CoA 18:3(9Z,12Z,15Z) [Linolenoyl-CoA] [chloroplastMembrane] + [GL0201] DG(18:3(9Z,12Z,15Z)/16:3(7Z,10Z,13Z)), prokaryotic [chloroplastMembrane] → Coenzyme A [chloroplast] + [GL0301] TG(16:3(7Z,10Z,13Z)_18:3(9Z,12Z,15Z)_18:3(9Z,12Z,15Z)) [plastoglobuli]
   Genes: ATTul_0_1G50010

106. phytyl ester synthase, EC 2.3.1.-
   [FA0705] CoA 18:3(9Z,12Z,15Z) [Linolenoyl-CoA] [chloroplastMembrane] + [GL0201] DG(18:3(9Z,12Z,15Z)/16:3(7Z,10Z,13Z)), prokaryotic [chloroplastMembrane] → Coenzyme A [chloroplast] + [GL0301] TG(16:3(7Z,10Z,13Z)_18:3(9Z,12Z,15Z)_18:3(9Z,12Z,15Z)) [plastoglobuli]
   Genes: ATTul_0_3G35710

107. phytyl ester synthase, EC 2.3.1.-
   [FA0705] CoA 18:3(9Z,12Z,15Z) [Linolenoyl-CoA] [chloroplastMembrane] + [GL0201] DG(18:1(9Z)_18:2(9Z,12Z)) [chloroplastMembrane] → Coenzyme A [chloroplast] + [GL0301] TG(18:1(9Z)_18:2(9Z,12Z)_18:3(9Z,12Z,15Z)) [plastoglobuli]
   Genes: ATTul_0_1G50010

108. phytyl ester synthase, EC 2.3.1.-
   [FA0705] CoA 18:3(9Z,12Z,15Z) [Linolenoyl-CoA] [chloroplastMembrane] + [GL0201] DG(18:1(9Z)_18:2(9Z,12Z)) [chloroplastMembrane] → Coenzyme A [chloroplast] + [GL0301] TG(18:1(9Z)_18:2(9Z,12Z)_18:3(9Z,12Z,15Z)) [plastoglobuli]
   Genes: ATTul_0_3G35710

109. phytyl ester synthase, EC 2.3.1.-
   [FA0706] 16:0-acp [Hexadecanoyl-[acyl-carrier-protein]] [chloroplast] + [GL0201] DG(18:3(9Z,12Z,15Z)/16:2(7Z,10Z)), prokaryotic [chloroplastMembrane] → holo-[acyl-carrier-protein] [chloroplast] + [GL0301] TG(16:0_16:2(7Z,10Z)_18:3(9Z,12Z,15Z)) [plastoglobuli]
   Genes: ATTul_0_1G50010

110. phytyl ester synthase, EC 2.3.1.-
   [FA0706] 16:0-acp [Hexadecanoyl-[acyl-carrier-protein]] [chloroplast] + [GL0201] DG(18:3(9Z,12Z,15Z)/16:2(7Z,10Z)), prokaryotic [chloroplastMembrane] → holo-[acyl-carrier-protein] [chloroplast] + [GL0301] TG(16:0_16:2(7Z,10Z)_18:3(9Z,12Z,15Z)) [plastoglobuli]
   Genes: ATTul_0_3G35710

111. phytyl ester synthase, EC 2.3.1.-
   [FA0705] CoA 18:3(9Z,12Z,15Z) [Linolenoyl-CoA] [chloroplastMembrane] + [GL0201] DG(18:2(9Z,12Z)/18:2(9Z,12Z)) [chloroplastMembrane] → Coenzyme A [chloroplast] + [GL0301] TG(18:2(9Z,12Z)_18:2(9Z,12Z)_18:3(9Z,12Z,15Z)) [plastoglobuli]
   Genes: ATTul_0_1G50010

112. phytyl ester synthase, EC 2.3.1.-
   [FA0705] CoA 18:3(9Z,12Z,15Z) [Linolenoyl-CoA] [chloroplastMembrane] + [GL0201] DG(18:2(9Z,12Z)/18:2(9Z,12Z)) [chloroplastMembrane] → Coenzyme A [chloroplast] + [GL0301] TG(18:2(9Z,12Z)_18:2(9Z,12Z)_18:3(9Z,12Z,15Z)) [plastoglobuli]
   Genes: ATTul_0_3G35710

113. phytyl ester synthase, EC 2.3.1.-
   [FA0705] CoA 18:3(9Z,12Z,15Z) [Linolenoyl-CoA] [chloroplastMembrane] + [GL0201] DG(18:2(9Z,12Z)_18:3(9Z,12Z,15Z)) [chloroplastMembrane] → Coenzyme A [chloroplast] + [GL0301] TG(18:2(9Z,12Z)_18:3(9Z,12Z,15Z)_18:3(9Z,12Z,15Z)) [plastoglobuli]
   Genes: ATTul_0_1G50010

114. phytyl ester synthase, EC 2.3.1.-
   [FA0705] CoA 18:3(9Z,12Z,15Z) [Linolenoyl-CoA] [chloroplastMembrane] + [GL0201] DG(18:2(9Z,12Z)_18:3(9Z,12Z,15Z)) [chloroplastMembrane] → Coenzyme A [chloroplast] + [GL0301] TG(18:2(9Z,12Z)_18:3(9Z,12Z,15Z)_18:3(9Z,12Z,15Z)) [plastoglobuli]
   Genes: ATTul_0_3G35710

115. phytyl ester synthase, EC 2.3.1.-
   [FA0705] CoA 18:3(9Z,12Z,15Z) [Linolenoyl-CoA] [chloroplastMembrane] + [GL0201] DG(18:3(9Z,12Z,15Z)/18:3(9Z,12Z,15Z)) [chloroplastMembrane] → Coenzyme A [chloroplast] + [GL0301] TG(18:3(9Z,12Z,15Z)/18:3(9Z,12Z,15Z)/18:3(9Z,12Z,15Z)) [plastoglobuli]
   Genes: ATTul_0_1G50010

116. phytyl ester synthase, EC 2.3.1.-
   [FA0705] CoA 18:3(9Z,12Z,15Z) [Linolenoyl-CoA] [chloroplastMembrane] + [GL0201] DG(18:3(9Z,12Z,15Z)/18:3(9Z,12Z,15Z)) [chloroplastMembrane] → Coenzyme A [chloroplast] + [GL0301] TG(18:3(9Z,12Z,15Z)/18:3(9Z,12Z,15Z)/18:3(9Z,12Z,15Z)) [plastoglobuli]
   Genes: ATTul_0_3G35710

117. phytyl ester synthase, EC 2.3.1.-
   [FA0706] 16:0-acp [Hexadecanoyl-[acyl-carrier-protein]] [chloroplast] + [GL0201] DG(18:3(9Z,12Z,15Z)/16:3(7Z,10Z,13Z)), prokaryotic [chloroplastMembrane] → holo-[acyl-carrier-protein] [chloroplast] + [GL0301] TG(16:0_16:3(7Z,10Z,13Z)_18:3(9Z,12Z,15Z)) [plastoglobuli]
   Genes: ATTul_0_1G50010

118. phytyl ester synthase, EC 2.3.1.-
   [FA0706] 16:0-acp [Hexadecanoyl-[acyl-carrier-protein]] [chloroplast] + [GL0201] DG(18:3(9Z,12Z,15Z)/16:3(7Z,10Z,13Z)), prokaryotic [chloroplastMembrane] → holo-[acyl-carrier-protein] [chloroplast] + [GL0301] TG(16:0_16:3(7Z,10Z,13Z)_18:3(9Z,12Z,15Z)) [plastoglobuli]
   Genes: ATTul_0_3G35710

119. phytyl ester synthase, EC 2.3.1.-
   [FA0706] 16:0-acp [Hexadecanoyl-[acyl-carrier-protein]] [chloroplast] + [GL0201] DG(18:1(9Z)_18:2(9Z,12Z)) [chloroplastMembrane] → holo-[acyl-carrier-protein] [chloroplast] + [GL0301] TG(16:0_18:1(9Z)_18:2(9Z,12Z)) [plastoglobuli]
   Genes: ATTul_0_1G50010

120. phytyl ester synthase, EC 2.3.1.-
   [FA0706] 16:0-acp [Hexadecanoyl-[acyl-carrier-protein]] [chloroplast] + [GL0201] DG(18:1(9Z)_18:2(9Z,12Z)) [chloroplastMembrane] → holo-[acyl-carrier-protein] [chloroplast] + [GL0301] TG(16:0_18:1(9Z)_18:2(9Z,12Z)) [plastoglobuli]
   Genes: ATTul_0_3G35710

121. phytyl ester synthase, EC 2.3.1.-
   [FA0706] 16:0-acp [Hexadecanoyl-[acyl-carrier-protein]] [chloroplast] + [GL0201] DG(18:2(9Z,12Z)/18:2(9Z,12Z)) [chloroplastMembrane] → holo-[acyl-carrier-protein] [chloroplast] + [GL0301] TG(18:2(9Z,12Z)/18:2(9Z,12Z)/16:0) [plastoglobuli]
   Genes: ATTul_0_1G50010

122. phytyl ester synthase, EC 2.3.1.-
   [FA0706] 16:0-acp [Hexadecanoyl-[acyl-carrier-protein]] [chloroplast] + [GL0201] DG(18:2(9Z,12Z)/18:2(9Z,12Z)) [chloroplastMembrane] → holo-[acyl-carrier-protein] [chloroplast] + [GL0301] TG(18:2(9Z,12Z)/18:2(9Z,12Z)/16:0) [plastoglobuli]
   Genes: ATTul_0_3G35710

123. phytyl ester synthase, EC 2.3.1.-
   [FA0706] 16:0-acp [Hexadecanoyl-[acyl-carrier-protein]] [chloroplast] + [GL0201] DG(18:2(9Z,12Z)_18:3(9Z,12Z,15Z)) [chloroplastMembrane] → holo-[acyl-carrier-protein] [chloroplast] + [GL0301] TG(16:0_18:2(9Z,12Z)_18:3(9Z,12Z,15Z)) [plastoglobuli]
   Genes: ATTul_0_1G50010

124. phytyl ester synthase, EC 2.3.1.-
   [FA0706] 16:0-acp [Hexadecanoyl-[acyl-carrier-protein]] [chloroplast] + [GL0201] DG(18:2(9Z,12Z)_18:3(9Z,12Z,15Z)) [chloroplastMembrane] → holo-[acyl-carrier-protein] [chloroplast] + [GL0301] TG(16:0_18:2(9Z,12Z)_18:3(9Z,12Z,15Z)) [plastoglobuli]
   Genes: ATTul_0_3G35710

125. phytyl ester synthase, EC 2.3.1.-
   [FA0706] 16:0-acp [Hexadecanoyl-[acyl-carrier-protein]] [chloroplast] + [GL0201] DG(18:3(9Z,12Z,15Z)/18:3(9Z,12Z,15Z)) [chloroplastMembrane] → holo-[acyl-carrier-protein] [chloroplast] + [GL0301] TG(16:0_18:3(9Z,12Z,15Z)_18:3(9Z,12Z,15Z)) [plastoglobuli]
   Genes: ATTul_0_1G50010

126. phytyl ester synthase, EC 2.3.1.-
   [FA0706] 16:0-acp [Hexadecanoyl-[acyl-carrier-protein]] [chloroplast] + [GL0201] DG(18:3(9Z,12Z,15Z)/18:3(9Z,12Z,15Z)) [chloroplastMembrane] → holo-[acyl-carrier-protein] [chloroplast] + [GL0301] TG(16:0_18:3(9Z,12Z,15Z)_18:3(9Z,12Z,15Z)) [plastoglobuli]
   Genes: ATTul_0_3G35710

127. phytyl ester synthase, EC 2.3.1.-
   [FA0706] 16:0-acp [Hexadecanoyl-[acyl-carrier-protein]] [chloroplast] + [GL0201] DG(16:0/16:0) [chloroplastMembrane] → holo-[acyl-carrier-protein] [chloroplast] + [GL0301] TG(16:0/16:0/16:0) [plastoglobuli]
   Genes: ATTul_0_1G50010

128. phytyl ester synthase, EC 2.3.1.-
   [FA0706] 16:0-acp [Hexadecanoyl-[acyl-carrier-protein]] [chloroplast] + [GL0201] DG(16:0/16:0) [chloroplastMembrane] → holo-[acyl-carrier-protein] [chloroplast] + [GL0301] TG(16:0/16:0/16:0) [plastoglobuli]
   Genes: ATTul_0_3G35710

129. phytyl ester synthase, EC 2.3.1.-
   [FA0705] CoA 16:1(7Z) [cis-hexadec-7-enoyl-CoA] [chloroplastMembrane] + [GL0201] DG(16:0/16:0) [chloroplastMembrane] → Coenzyme A [chloroplast] + [GL0301] TG(16:0_16:0_16:1(7Z)) [plastoglobuli]
   Genes: ATTul_0_1G50010

130. phytyl ester synthase, EC 2.3.1.-
   [FA0705] CoA 16:1(7Z) [cis-hexadec-7-enoyl-CoA] [chloroplastMembrane] + [GL0201] DG(16:0/16:0) [chloroplastMembrane] → Coenzyme A [chloroplast] + [GL0301] TG(16:0_16:0_16:1(7Z)) [plastoglobuli]
   Genes: ATTul_0_3G35710

131. phytyl ester synthase, EC 2.3.1.-
   [FA0705] CoA 16:1(7Z) [cis-hexadec-7-enoyl-CoA] [chloroplastMembrane] + [GL0201] DG(16:1(7Z)_16:0) [chloroplastMembrane] → Coenzyme A [chloroplast] + [GL0301] TG(16:0_16:1(7Z)_16:1(7Z)) [plastoglobuli]
   Genes: ATTul_0_1G50010

132. phytyl ester synthase, EC 2.3.1.-
   [FA0705] CoA 16:1(7Z) [cis-hexadec-7-enoyl-CoA] [chloroplastMembrane] + [GL0201] DG(16:1(7Z)_16:0) [chloroplastMembrane] → Coenzyme A [chloroplast] + [GL0301] TG(16:0_16:1(7Z)_16:1(7Z)) [plastoglobuli]
   Genes: ATTul_0_3G35710

133. phytyl ester synthase, EC 2.3.1.-
   [FA0705] CoA 16:1(7Z) [cis-hexadec-7-enoyl-CoA] [chloroplastMembrane] + [GL0201] DG(16:1(7Z)/16:1(7Z)) [chloroplastMembrane] → Coenzyme A [chloroplast] + [GL0301] TG(16:1(7Z)/16:1(7Z)/16:1(7Z)) [plastoglobuli]
   Genes: ATTul_0_1G50010

134. phytyl ester synthase, EC 2.3.1.-
   [FA0705] CoA 16:1(7Z) [cis-hexadec-7-enoyl-CoA] [chloroplastMembrane] + [GL0201] DG(16:1(7Z)/16:1(7Z)) [chloroplastMembrane] → Coenzyme A [chloroplast] + [GL0301] TG(16:1(7Z)/16:1(7Z)/16:1(7Z)) [plastoglobuli]
   Genes: ATTul_0_3G35710

135. phytyl ester synthase, EC 2.3.1.-
   [FA0705] CoA 16:1(7Z) [cis-hexadec-7-enoyl-CoA] [chloroplastMembrane] + [GL0201] DG(16:1(7Z)_16:2(7Z,10Z)) [chloroplastMembrane] → Coenzyme A [chloroplast] + [GL0301] TG(16:1(7Z)_16:1(7Z)_16:2(7Z,10Z)) [plastoglobuli]
   Genes: ATTul_0_1G50010

136. phytyl ester synthase, EC 2.3.1.-
   [FA0705] CoA 16:1(7Z) [cis-hexadec-7-enoyl-CoA] [chloroplastMembrane] + [GL0201] DG(16:1(7Z)_16:2(7Z,10Z)) [chloroplastMembrane] → Coenzyme A [chloroplast] + [GL0301] TG(16:1(7Z)_16:1(7Z)_16:2(7Z,10Z)) [plastoglobuli]
   Genes: ATTul_0_3G35710

137. phytyl ester synthase, EC 2.3.1.-
   [FA0705] CoA 16:1(7Z) [cis-hexadec-7-enoyl-CoA] [chloroplastMembrane] + [GL0201] DG(16:2(7Z,10Z)/16:2(7Z,10Z)) [chloroplastMembrane] → Coenzyme A [chloroplast] + [GL0301] TG(16:1(7Z)_16:2(7Z,10Z)_16:2(7Z,10Z)) [plastoglobuli]
   Genes: ATTul_0_1G50010

138. phytyl ester synthase, EC 2.3.1.-
   [FA0705] CoA 16:1(7Z) [cis-hexadec-7-enoyl-CoA] [chloroplastMembrane] + [GL0201] DG(16:2(7Z,10Z)/16:2(7Z,10Z)) [chloroplastMembrane] → Coenzyme A [chloroplast] + [GL0301] TG(16:1(7Z)_16:2(7Z,10Z)_16:2(7Z,10Z)) [plastoglobuli]
   Genes: ATTul_0_3G35710

139. phytyl ester synthase, EC 2.3.1.-
   [FA0705] CoA 16:1(7Z) [cis-hexadec-7-enoyl-CoA] [chloroplastMembrane] + [GL0201] DG(16:2(7Z,10Z)/16:3(7Z,10Z,13Z)) [chloroplastMembrane] → Coenzyme A [chloroplast] + [GL0301] TG(16:1(7Z)_16:2(7Z,10Z)_16:3(7Z,10Z,13Z)) [plastoglobuli]
   Genes: ATTul_0_1G50010

140. phytyl ester synthase, EC 2.3.1.-
   [FA0705] CoA 16:1(7Z) [cis-hexadec-7-enoyl-CoA] [chloroplastMembrane] + [GL0201] DG(16:2(7Z,10Z)/16:3(7Z,10Z,13Z)) [chloroplastMembrane] → Coenzyme A [chloroplast] + [GL0301] TG(16:1(7Z)_16:2(7Z,10Z)_16:3(7Z,10Z,13Z)) [plastoglobuli]
   Genes: ATTul_0_3G35710

141. phytyl ester synthase, EC 2.3.1.-
   [FA0705] CoA 16:1(7Z) [cis-hexadec-7-enoyl-CoA] [chloroplastMembrane] + [GL0201] DG(18:1(9Z)/16:0), prokaryotic [chloroplastMembrane] → Coenzyme A [chloroplast] + [GL0301] TG(16:0_16:1(7Z)_18:1(9Z)) [plastoglobuli]
   Genes: ATTul_0_1G50010

142. phytyl ester synthase, EC 2.3.1.-
   [FA0705] CoA 16:1(7Z) [cis-hexadec-7-enoyl-CoA] [chloroplastMembrane] + [GL0201] DG(18:1(9Z)/16:0), prokaryotic [chloroplastMembrane] → Coenzyme A [chloroplast] + [GL0301] TG(16:0_16:1(7Z)_18:1(9Z)) [plastoglobuli]
   Genes: ATTul_0_3G35710

143. phytyl ester synthase, EC 2.3.1.-
   [FA0705] CoA 16:1(7Z) [cis-hexadec-7-enoyl-CoA] [chloroplastMembrane] + [GL0201] DG(18:1(9Z)/16:1(7Z)), prokaryotic [chloroplastMembrane] → Coenzyme A [chloroplast] + [GL0301] TG(16:1(7Z)_16:1(7Z)_18:1(9Z)) [plastoglobuli]
   Genes: ATTul_0_1G50010

144. phytyl ester synthase, EC 2.3.1.-
   [FA0705] CoA 16:1(7Z) [cis-hexadec-7-enoyl-CoA] [chloroplastMembrane] + [GL0201] DG(18:1(9Z)/16:1(7Z)), prokaryotic [chloroplastMembrane] → Coenzyme A [chloroplast] + [GL0301] TG(16:1(7Z)_16:1(7Z)_18:1(9Z)) [plastoglobuli]
   Genes: ATTul_0_3G35710

145. phytyl ester synthase, EC 2.3.1.-
   [FA0705] CoA 16:1(7Z) [cis-hexadec-7-enoyl-CoA] [chloroplastMembrane] + [GL0201] DG(16:0/18:3(9Z,12Z,15Z)), eukaryotic [chloroplastMembrane] → Coenzyme A [chloroplast] + [GL0301] TG(16:0_16:1(7Z)_18:3(9Z,12Z,15Z)) [plastoglobuli]
   Genes: ATTul_0_1G50010

146. phytyl ester synthase, EC 2.3.1.-
   [FA0705] CoA 16:1(7Z) [cis-hexadec-7-enoyl-CoA] [chloroplastMembrane] + [GL0201] DG(16:0/18:3(9Z,12Z,15Z)), eukaryotic [chloroplastMembrane] → Coenzyme A [chloroplast] + [GL0301] TG(16:0_16:1(7Z)_18:3(9Z,12Z,15Z)) [plastoglobuli]
   Genes: ATTul_0_3G35710

147. phytyl ester synthase, EC 2.3.1.-
   [FA0705] CoA 16:1(7Z) [cis-hexadec-7-enoyl-CoA] [chloroplastMembrane] + [GL0201] DG(18:1(9Z)/16:2(7Z,10Z)), prokaryotic [chloroplastMembrane] → Coenzyme A [chloroplast] + [GL0301] TG(16:1(7Z)_16:2(7Z,10Z)_18:1(9Z)) [plastoglobuli]
   Genes: ATTul_0_1G50010

148. phytyl ester synthase, EC 2.3.1.-
   [FA0705] CoA 16:1(7Z) [cis-hexadec-7-enoyl-CoA] [chloroplastMembrane] + [GL0201] DG(18:1(9Z)/16:2(7Z,10Z)), prokaryotic [chloroplastMembrane] → Coenzyme A [chloroplast] + [GL0301] TG(16:1(7Z)_16:2(7Z,10Z)_18:1(9Z)) [plastoglobuli]
   Genes: ATTul_0_3G35710

149. phytyl ester synthase, EC 2.3.1.-
   [FA0706] 16:0-acp [Hexadecanoyl-[acyl-carrier-protein]] [chloroplast] + [GL0201] DG(16:1(7Z)_16:0) [chloroplastMembrane] → holo-[acyl-carrier-protein] [chloroplast] + [GL0301] TG(16:0_16:0_16:1(7Z)) [plastoglobuli]
   Genes: ATTul_0_1G50010

150. phytyl ester synthase, EC 2.3.1.-
   [FA0706] 16:0-acp [Hexadecanoyl-[acyl-carrier-protein]] [chloroplast] + [GL0201] DG(16:1(7Z)_16:0) [chloroplastMembrane] → holo-[acyl-carrier-protein] [chloroplast] + [GL0301] TG(16:0_16:0_16:1(7Z)) [plastoglobuli]
   Genes: ATTul_0_3G35710

151. phytyl ester synthase, EC 2.3.1.-
   [FA0705] CoA 16:1(7Z) [cis-hexadec-7-enoyl-CoA] [chloroplastMembrane] + [GL0201] DG(18:2(9Z,12Z)/16:1(7Z)), prokaryotic [chloroplastMembrane] → Coenzyme A [chloroplast] + [GL0301] TG(16:1(7Z)_16:1(7Z)_18:2(9Z,12Z)) [plastoglobuli]
   Genes: ATTul_0_1G50010

152. phytyl ester synthase, EC 2.3.1.-
   [FA0705] CoA 16:1(7Z) [cis-hexadec-7-enoyl-CoA] [chloroplastMembrane] + [GL0201] DG(18:2(9Z,12Z)/16:1(7Z)), prokaryotic [chloroplastMembrane] → Coenzyme A [chloroplast] + [GL0301] TG(16:1(7Z)_16:1(7Z)_18:2(9Z,12Z)) [plastoglobuli]
   Genes: ATTul_0_3G35710

153. phytyl ester synthase, EC 2.3.1.-
   [FA0705] CoA 16:1(7Z) [cis-hexadec-7-enoyl-CoA] [chloroplastMembrane] + [GL0201] DG(18:2(9Z,12Z)/16:2(7Z,10Z)), prokaryotic [chloroplastMembrane] → Coenzyme A [chloroplast] + [GL0301] TG(16:1(7Z)_16:2(7Z,10Z)_18:2(9Z,12Z)) [plastoglobuli]
   Genes: ATTul_0_1G50010

154. phytyl ester synthase, EC 2.3.1.-
   [FA0705] CoA 16:1(7Z) [cis-hexadec-7-enoyl-CoA] [chloroplastMembrane] + [GL0201] DG(18:2(9Z,12Z)/16:2(7Z,10Z)), prokaryotic [chloroplastMembrane] → Coenzyme A [chloroplast] + [GL0301] TG(16:1(7Z)_16:2(7Z,10Z)_18:2(9Z,12Z)) [plastoglobuli]
   Genes: ATTul_0_3G35710

155. phytyl ester synthase, EC 2.3.1.-
   [FA0705] CoA 16:1(7Z) [cis-hexadec-7-enoyl-CoA] [chloroplastMembrane] + [GL0201] DG(18:2(9Z,12Z)/16:3(7Z,10Z,13Z)), prokaryotic [chloroplastMembrane] → Coenzyme A [chloroplast] + [GL0301] TG(16:1(7Z)_16:3(7Z,10Z,13Z)_18:2(9Z,12Z)) [plastoglobuli]
   Genes: ATTul_0_1G50010

156. phytyl ester synthase, EC 2.3.1.-
   [FA0705] CoA 16:1(7Z) [cis-hexadec-7-enoyl-CoA] [chloroplastMembrane] + [GL0201] DG(18:2(9Z,12Z)/16:3(7Z,10Z,13Z)), prokaryotic [chloroplastMembrane] → Coenzyme A [chloroplast] + [GL0301] TG(16:1(7Z)_16:3(7Z,10Z,13Z)_18:2(9Z,12Z)) [plastoglobuli]
   Genes: ATTul_0_3G35710

157. phytyl ester synthase, EC 2.3.1.-
   [FA0705] CoA 16:1(7Z) [cis-hexadec-7-enoyl-CoA] [chloroplastMembrane] + [GL0201] DG(18:3(9Z,12Z,15Z)/16:2(7Z,10Z)), prokaryotic [chloroplastMembrane] → Coenzyme A [chloroplast] + [GL0301] TG(16:1(7Z)_16:2(7Z,10Z)_18:3(9Z,12Z,15Z)) [plastoglobuli]
   Genes: ATTul_0_1G50010

158. phytyl ester synthase, EC 2.3.1.-
   [FA0705] CoA 16:1(7Z) [cis-hexadec-7-enoyl-CoA] [chloroplastMembrane] + [GL0201] DG(18:3(9Z,12Z,15Z)/16:2(7Z,10Z)), prokaryotic [chloroplastMembrane] → Coenzyme A [chloroplast] + [GL0301] TG(16:1(7Z)_16:2(7Z,10Z)_18:3(9Z,12Z,15Z)) [plastoglobuli]
   Genes: ATTul_0_3G35710

159. phytyl ester synthase, EC 2.3.1.-
   [FA0705] CoA 16:1(7Z) [cis-hexadec-7-enoyl-CoA] [chloroplastMembrane] + [GL0201] DG(18:3(9Z,12Z,15Z)/16:3(7Z,10Z,13Z)), prokaryotic [chloroplastMembrane] → Coenzyme A [chloroplast] + [GL0301] TG(18:3(9Z,12Z,15Z)/16:3(7Z,10Z,13Z)/16:1(7Z)) [plastoglobuli]
   Genes: ATTul_0_1G50010

160. phytyl ester synthase, EC 2.3.1.-
   [FA0705] CoA 16:1(7Z) [cis-hexadec-7-enoyl-CoA] [chloroplastMembrane] + [GL0201] DG(18:3(9Z,12Z,15Z)/16:3(7Z,10Z,13Z)), prokaryotic [chloroplastMembrane] → Coenzyme A [chloroplast] + [GL0301] TG(18:3(9Z,12Z,15Z)/16:3(7Z,10Z,13Z)/16:1(7Z)) [plastoglobuli]
   Genes: ATTul_0_3G35710

161. phytyl ester synthase, EC 2.3.1.-
   [FA0705] CoA 16:1(7Z) [cis-hexadec-7-enoyl-CoA] [chloroplastMembrane] + [GL0201] DG(18:1(9Z)_18:2(9Z,12Z)) [chloroplastMembrane] → Coenzyme A [chloroplast] + [GL0301] TG(16:1(7Z)_18:1(9Z)_18:2(9Z,12Z)) [plastoglobuli]
   Genes: ATTul_0_1G50010

162. phytyl ester synthase, EC 2.3.1.-
   [FA0705] CoA 16:1(7Z) [cis-hexadec-7-enoyl-CoA] [chloroplastMembrane] + [GL0201] DG(18:1(9Z)_18:2(9Z,12Z)) [chloroplastMembrane] → Coenzyme A [chloroplast] + [GL0301] TG(16:1(7Z)_18:1(9Z)_18:2(9Z,12Z)) [plastoglobuli]
   Genes: ATTul_0_3G35710

163. phytyl ester synthase, EC 2.3.1.-
   [FA0705] CoA 16:1(7Z) [cis-hexadec-7-enoyl-CoA] [chloroplastMembrane] + [GL0201] DG(18:2(9Z,12Z)/18:2(9Z,12Z)) [chloroplastMembrane] → Coenzyme A [chloroplast] + [GL0301] TG(16:1(7Z)_18:2(9Z,12Z)_18:2(9Z,12Z)) [plastoglobuli]
   Genes: ATTul_0_1G50010

164. phytyl ester synthase, EC 2.3.1.-
   [FA0705] CoA 16:1(7Z) [cis-hexadec-7-enoyl-CoA] [chloroplastMembrane] + [GL0201] DG(18:2(9Z,12Z)/18:2(9Z,12Z)) [chloroplastMembrane] → Coenzyme A [chloroplast] + [GL0301] TG(16:1(7Z)_18:2(9Z,12Z)_18:2(9Z,12Z)) [plastoglobuli]
   Genes: ATTul_0_3G35710

165. phytyl ester synthase, EC 2.3.1.-
   [FA0705] CoA 16:1(7Z) [cis-hexadec-7-enoyl-CoA] [chloroplastMembrane] + [GL0201] DG(18:2(9Z,12Z)_18:3(9Z,12Z,15Z)) [chloroplastMembrane] → Coenzyme A [chloroplast] + [GL0301] TG(16:1(7Z)_18:2(9Z,12Z)_18:3(9Z,12Z,15Z)) [plastoglobuli]
   Genes: ATTul_0_1G50010

166. phytyl ester synthase, EC 2.3.1.-
   [FA0705] CoA 16:1(7Z) [cis-hexadec-7-enoyl-CoA] [chloroplastMembrane] + [GL0201] DG(18:2(9Z,12Z)_18:3(9Z,12Z,15Z)) [chloroplastMembrane] → Coenzyme A [chloroplast] + [GL0301] TG(16:1(7Z)_18:2(9Z,12Z)_18:3(9Z,12Z,15Z)) [plastoglobuli]
   Genes: ATTul_0_3G35710

167. phytyl ester synthase, EC 2.3.1.-
   [FA0705] CoA 16:1(7Z) [cis-hexadec-7-enoyl-CoA] [chloroplastMembrane] + [GL0201] DG(18:3(9Z,12Z,15Z)/18:3(9Z,12Z,15Z)) [chloroplastMembrane] → Coenzyme A [chloroplast] + [GL0301] TG(18:3(9Z,12Z,15Z)/18:3(9Z,12Z,15Z)/16:1(7Z)) [plastoglobuli]
   Genes: ATTul_0_1G50010

168. phytyl ester synthase, EC 2.3.1.-
   [FA0705] CoA 16:1(7Z) [cis-hexadec-7-enoyl-CoA] [chloroplastMembrane] + [GL0201] DG(18:3(9Z,12Z,15Z)/18:3(9Z,12Z,15Z)) [chloroplastMembrane] → Coenzyme A [chloroplast] + [GL0301] TG(18:3(9Z,12Z,15Z)/18:3(9Z,12Z,15Z)/16:1(7Z)) [plastoglobuli]
   Genes: ATTul_0_3G35710

169. phytyl ester synthase, EC 2.3.1.-
   [FA0705] CoA 16:2(7Z,10Z) [(7Z,10Z)-Hexadecadienoyl-CoA] [chloroplastMembrane] + [GL0201] DG(16:0/16:0) [chloroplastMembrane] → Coenzyme A [chloroplast] + [GL0301] TG(16:0/16:0/16:2(7Z,10Z)) [plastoglobuli]
   Genes: ATTul_0_1G50010

170. phytyl ester synthase, EC 2.3.1.-
   [FA0705] CoA 16:2(7Z,10Z) [(7Z,10Z)-Hexadecadienoyl-CoA] [chloroplastMembrane] + [GL0201] DG(16:0/16:0) [chloroplastMembrane] → Coenzyme A [chloroplast] + [GL0301] TG(16:0/16:0/16:2(7Z,10Z)) [plastoglobuli]
   Genes: ATTul_0_3G35710

171. phytyl ester synthase, EC 2.3.1.-
   [FA0706] 16:0-acp [Hexadecanoyl-[acyl-carrier-protein]] [chloroplast] + [GL0201] DG(16:1(7Z)/16:1(7Z)) [chloroplastMembrane] → holo-[acyl-carrier-protein] [chloroplast] + [GL0301] TG(16:0_16:1(7Z)_16:1(7Z)) [plastoglobuli]
   Genes: ATTul_0_1G50010

172. phytyl ester synthase, EC 2.3.1.-
   [FA0706] 16:0-acp [Hexadecanoyl-[acyl-carrier-protein]] [chloroplast] + [GL0201] DG(16:1(7Z)/16:1(7Z)) [chloroplastMembrane] → holo-[acyl-carrier-protein] [chloroplast] + [GL0301] TG(16:0_16:1(7Z)_16:1(7Z)) [plastoglobuli]
   Genes: ATTul_0_3G35710

173. phytyl ester synthase, EC 2.3.1.-
   [FA0705] CoA 16:2(7Z,10Z) [(7Z,10Z)-Hexadecadienoyl-CoA] [chloroplastMembrane] + [GL0201] DG(16:1(7Z)_16:0) [chloroplastMembrane] → Coenzyme A [chloroplast] + [GL0301] TG(16:0_16:1(7Z)_16:2(7Z,10Z)) [plastoglobuli]
   Genes: ATTul_0_1G50010

174. phytyl ester synthase, EC 2.3.1.-
   [FA0705] CoA 16:2(7Z,10Z) [(7Z,10Z)-Hexadecadienoyl-CoA] [chloroplastMembrane] + [GL0201] DG(16:1(7Z)_16:0) [chloroplastMembrane] → Coenzyme A [chloroplast] + [GL0301] TG(16:0_16:1(7Z)_16:2(7Z,10Z)) [plastoglobuli]
   Genes: ATTul_0_3G35710

175. phytyl ester synthase, EC 2.3.1.-
   [FA0705] CoA 16:2(7Z,10Z) [(7Z,10Z)-Hexadecadienoyl-CoA] [chloroplastMembrane] + [GL0201] DG(16:1(7Z)/16:1(7Z)) [chloroplastMembrane] → Coenzyme A [chloroplast] + [GL0301] TG(16:1(7Z)_16:1(7Z)_16:2(7Z,10Z)) [plastoglobuli]
   Genes: ATTul_0_1G50010

176. phytyl ester synthase, EC 2.3.1.-
   [FA0705] CoA 16:2(7Z,10Z) [(7Z,10Z)-Hexadecadienoyl-CoA] [chloroplastMembrane] + [GL0201] DG(16:1(7Z)/16:1(7Z)) [chloroplastMembrane] → Coenzyme A [chloroplast] + [GL0301] TG(16:1(7Z)_16:1(7Z)_16:2(7Z,10Z)) [plastoglobuli]
   Genes: ATTul_0_3G35710

177. phytyl ester synthase, EC 2.3.1.-
   [FA0705] CoA 16:2(7Z,10Z) [(7Z,10Z)-Hexadecadienoyl-CoA] [chloroplastMembrane] + [GL0201] DG(16:1(7Z)_16:2(7Z,10Z)) [chloroplastMembrane] → Coenzyme A [chloroplast] + [GL0301] TG(16:1(7Z)_16:2(7Z,10Z)_16:2(7Z,10Z)) [plastoglobuli]
   Genes: ATTul_0_1G50010

178. phytyl ester synthase, EC 2.3.1.-
   [FA0705] CoA 16:2(7Z,10Z) [(7Z,10Z)-Hexadecadienoyl-CoA] [chloroplastMembrane] + [GL0201] DG(16:1(7Z)_16:2(7Z,10Z)) [chloroplastMembrane] → Coenzyme A [chloroplast] + [GL0301] TG(16:1(7Z)_16:2(7Z,10Z)_16:2(7Z,10Z)) [plastoglobuli]
   Genes: ATTul_0_3G35710

179. phytyl ester synthase, EC 2.3.1.-
   [FA0705] CoA 16:2(7Z,10Z) [(7Z,10Z)-Hexadecadienoyl-CoA] [chloroplastMembrane] + [GL0201] DG(16:2(7Z,10Z)/16:2(7Z,10Z)) [chloroplastMembrane] → Coenzyme A [chloroplast] + [GL0301] TG(16:2(7Z,10Z)/16:2(7Z,10Z)/16:2(7Z,10Z)) [plastoglobuli]
   Genes: ATTul_0_1G50010

180. phytyl ester synthase, EC 2.3.1.-
   [FA0705] CoA 16:2(7Z,10Z) [(7Z,10Z)-Hexadecadienoyl-CoA] [chloroplastMembrane] + [GL0201] DG(16:2(7Z,10Z)/16:2(7Z,10Z)) [chloroplastMembrane] → Coenzyme A [chloroplast] + [GL0301] TG(16:2(7Z,10Z)/16:2(7Z,10Z)/16:2(7Z,10Z)) [plastoglobuli]
   Genes: ATTul_0_3G35710

181. phytyl ester synthase, EC 2.3.1.-
   [FA0705] CoA 16:2(7Z,10Z) [(7Z,10Z)-Hexadecadienoyl-CoA] [chloroplastMembrane] + [GL0201] DG(16:2(7Z,10Z)/16:3(7Z,10Z,13Z)) [chloroplastMembrane] → Coenzyme A [chloroplast] + [GL0301] TG(16:2(7Z,10Z)_16:2(7Z,10Z)_16:3(7Z,10Z,13Z)) [plastoglobuli]
   Genes: ATTul_0_1G50010

182. phytyl ester synthase, EC 2.3.1.-
   [FA0705] CoA 16:2(7Z,10Z) [(7Z,10Z)-Hexadecadienoyl-CoA] [chloroplastMembrane] + [GL0201] DG(16:2(7Z,10Z)/16:3(7Z,10Z,13Z)) [chloroplastMembrane] → Coenzyme A [chloroplast] + [GL0301] TG(16:2(7Z,10Z)_16:2(7Z,10Z)_16:3(7Z,10Z,13Z)) [plastoglobuli]
   Genes: ATTul_0_3G35710

183. phytyl ester synthase, EC 2.3.1.-
   [FA0705] CoA 16:2(7Z,10Z) [(7Z,10Z)-Hexadecadienoyl-CoA] [chloroplastMembrane] + [GL0201] DG(18:1(9Z)/16:0), prokaryotic [chloroplastMembrane] → Coenzyme A [chloroplast] + [GL0301] TG(16:0_16:2(7Z,10Z)_18:1(9Z)) [plastoglobuli]
   Genes: ATTul_0_1G50010

184. phytyl ester synthase, EC 2.3.1.-
   [FA0705] CoA 16:2(7Z,10Z) [(7Z,10Z)-Hexadecadienoyl-CoA] [chloroplastMembrane] + [GL0201] DG(18:1(9Z)/16:0), prokaryotic [chloroplastMembrane] → Coenzyme A [chloroplast] + [GL0301] TG(16:0_16:2(7Z,10Z)_18:1(9Z)) [plastoglobuli]
   Genes: ATTul_0_3G35710

185. phytyl ester synthase, EC 2.3.1.-
   [FA0705] CoA 16:2(7Z,10Z) [(7Z,10Z)-Hexadecadienoyl-CoA] [chloroplastMembrane] + [GL0201] DG(18:1(9Z)/16:1(7Z)), prokaryotic [chloroplastMembrane] → Coenzyme A [chloroplast] + [GL0301] TG(16:1(7Z)_16:2(7Z,10Z)_18:1(9Z)) [plastoglobuli]
   Genes: ATTul_0_1G50010

186. phytyl ester synthase, EC 2.3.1.-
   [FA0705] CoA 16:2(7Z,10Z) [(7Z,10Z)-Hexadecadienoyl-CoA] [chloroplastMembrane] + [GL0201] DG(18:1(9Z)/16:1(7Z)), prokaryotic [chloroplastMembrane] → Coenzyme A [chloroplast] + [GL0301] TG(16:1(7Z)_16:2(7Z,10Z)_18:1(9Z)) [plastoglobuli]
   Genes: ATTul_0_3G35710

187. phytyl ester synthase, EC 2.3.1.-
   [FA0705] CoA 16:2(7Z,10Z) [(7Z,10Z)-Hexadecadienoyl-CoA] [chloroplastMembrane] + [GL0201] DG(16:0/18:3(9Z,12Z,15Z)), eukaryotic [chloroplastMembrane] → Coenzyme A [chloroplast] + [GL0301] TG(16:0_16:2(7Z,10Z)_18:3(9Z,12Z,15Z)) [plastoglobuli]
   Genes: ATTul_0_1G50010

188. phytyl ester synthase, EC 2.3.1.-
   [FA0705] CoA 16:2(7Z,10Z) [(7Z,10Z)-Hexadecadienoyl-CoA] [chloroplastMembrane] + [GL0201] DG(16:0/18:3(9Z,12Z,15Z)), eukaryotic [chloroplastMembrane] → Coenzyme A [chloroplast] + [GL0301] TG(16:0_16:2(7Z,10Z)_18:3(9Z,12Z,15Z)) [plastoglobuli]
   Genes: ATTul_0_3G35710

189. phytyl ester synthase, EC 2.3.1.-
   [FA0705] CoA 16:2(7Z,10Z) [(7Z,10Z)-Hexadecadienoyl-CoA] [chloroplastMembrane] + [GL0201] DG(18:1(9Z)/16:2(7Z,10Z)), prokaryotic [chloroplastMembrane] → Coenzyme A [chloroplast] + [GL0301] TG(16:2(7Z,10Z)_16:2(7Z,10Z)_18:1(9Z)) [plastoglobuli]
   Genes: ATTul_0_1G50010

190. phytyl ester synthase, EC 2.3.1.-
   [FA0705] CoA 16:2(7Z,10Z) [(7Z,10Z)-Hexadecadienoyl-CoA] [chloroplastMembrane] + [GL0201] DG(18:1(9Z)/16:2(7Z,10Z)), prokaryotic [chloroplastMembrane] → Coenzyme A [chloroplast] + [GL0301] TG(16:2(7Z,10Z)_16:2(7Z,10Z)_18:1(9Z)) [plastoglobuli]
   Genes: ATTul_0_3G35710

191. phytyl ester synthase, EC 2.3.1.-
   [FA0705] CoA 16:2(7Z,10Z) [(7Z,10Z)-Hexadecadienoyl-CoA] [chloroplastMembrane] + [GL0201] DG(18:2(9Z,12Z)/16:1(7Z)), prokaryotic [chloroplastMembrane] → Coenzyme A [chloroplast] + [GL0301] TG(16:1(7Z)_16:2(7Z,10Z)_18:2(9Z,12Z)) [plastoglobuli]
   Genes: ATTul_0_1G50010

192. phytyl ester synthase, EC 2.3.1.-
   [FA0705] CoA 16:2(7Z,10Z) [(7Z,10Z)-Hexadecadienoyl-CoA] [chloroplastMembrane] + [GL0201] DG(18:2(9Z,12Z)/16:1(7Z)), prokaryotic [chloroplastMembrane] → Coenzyme A [chloroplast] + [GL0301] TG(16:1(7Z)_16:2(7Z,10Z)_18:2(9Z,12Z)) [plastoglobuli]
   Genes: ATTul_0_3G35710

193. phytyl ester synthase, EC 2.3.1.-
   [FA0706] 16:0-acp [Hexadecanoyl-[acyl-carrier-protein]] [chloroplast] + [GL0201] DG(16:1(7Z)_16:2(7Z,10Z)) [chloroplastMembrane] → holo-[acyl-carrier-protein] [chloroplast] + [GL0301] TG(16:0_16:1(7Z)_16:2(7Z,10Z)) [plastoglobuli]
   Genes: ATTul_0_1G50010

194. phytyl ester synthase, EC 2.3.1.-
   [FA0706] 16:0-acp [Hexadecanoyl-[acyl-carrier-protein]] [chloroplast] + [GL0201] DG(16:1(7Z)_16:2(7Z,10Z)) [chloroplastMembrane] → holo-[acyl-carrier-protein] [chloroplast] + [GL0301] TG(16:0_16:1(7Z)_16:2(7Z,10Z)) [plastoglobuli]
   Genes: ATTul_0_3G35710

195. phytyl ester synthase, EC 2.3.1.-
   [FA0705] CoA 16:2(7Z,10Z) [(7Z,10Z)-Hexadecadienoyl-CoA] [chloroplastMembrane] + [GL0201] DG(18:2(9Z,12Z)/16:2(7Z,10Z)), prokaryotic [chloroplastMembrane] → Coenzyme A [chloroplast] + [GL0301] TG(16:2(7Z,10Z)_16:2(7Z,10Z)_18:2(9Z,12Z)) [plastoglobuli]
   Genes: ATTul_0_1G50010

196. phytyl ester synthase, EC 2.3.1.-
   [FA0705] CoA 16:2(7Z,10Z) [(7Z,10Z)-Hexadecadienoyl-CoA] [chloroplastMembrane] + [GL0201] DG(18:2(9Z,12Z)/16:2(7Z,10Z)), prokaryotic [chloroplastMembrane] → Coenzyme A [chloroplast] + [GL0301] TG(16:2(7Z,10Z)_16:2(7Z,10Z)_18:2(9Z,12Z)) [plastoglobuli]
   Genes: ATTul_0_3G35710

197. phytyl ester synthase, EC 2.3.1.-
   [FA0705] CoA 16:2(7Z,10Z) [(7Z,10Z)-Hexadecadienoyl-CoA] [chloroplastMembrane] + [GL0201] DG(18:2(9Z,12Z)/16:3(7Z,10Z,13Z)), prokaryotic [chloroplastMembrane] → Coenzyme A [chloroplast] + [GL0301] TG(16:2(7Z,10Z)_16:3(7Z,10Z,13Z)_18:2(9Z,12Z)) [plastoglobuli]
   Genes: ATTul_0_1G50010

198. phytyl ester synthase, EC 2.3.1.-
   [FA0705] CoA 16:2(7Z,10Z) [(7Z,10Z)-Hexadecadienoyl-CoA] [chloroplastMembrane] + [GL0201] DG(18:2(9Z,12Z)/16:3(7Z,10Z,13Z)), prokaryotic [chloroplastMembrane] → Coenzyme A [chloroplast] + [GL0301] TG(16:2(7Z,10Z)_16:3(7Z,10Z,13Z)_18:2(9Z,12Z)) [plastoglobuli]
   Genes: ATTul_0_3G35710

199. phytyl ester synthase, EC 2.3.1.-
   [FA0705] CoA 16:2(7Z,10Z) [(7Z,10Z)-Hexadecadienoyl-CoA] [chloroplastMembrane] + [GL0201] DG(18:3(9Z,12Z,15Z)/16:2(7Z,10Z)), prokaryotic [chloroplastMembrane] → Coenzyme A [chloroplast] + [GL0301] TG(16:2(7Z,10Z)_16:2(7Z,10Z)_18:3(9Z,12Z,15Z)) [plastoglobuli]
   Genes: ATTul_0_1G50010

200. phytyl ester synthase, EC 2.3.1.-
   [FA0705] CoA 16:2(7Z,10Z) [(7Z,10Z)-Hexadecadienoyl-CoA] [chloroplastMembrane] + [GL0201] DG(18:3(9Z,12Z,15Z)/16:2(7Z,10Z)), prokaryotic [chloroplastMembrane] → Coenzyme A [chloroplast] + [GL0301] TG(16:2(7Z,10Z)_16:2(7Z,10Z)_18:3(9Z,12Z,15Z)) [plastoglobuli]
   Genes: ATTul_0_3G35710

201. phytyl ester synthase, EC 2.3.1.-
   [FA0705] CoA 16:2(7Z,10Z) [(7Z,10Z)-Hexadecadienoyl-CoA] [chloroplastMembrane] + [GL0201] DG(18:3(9Z,12Z,15Z)/16:3(7Z,10Z,13Z)), prokaryotic [chloroplastMembrane] → Coenzyme A [chloroplast] + [GL0301] TG(16:2(7Z,10Z)_16:3(7Z,10Z,13Z)_18:3(9Z,12Z,15Z)) [plastoglobuli]
   Genes: ATTul_0_1G50010

202. phytyl ester synthase, EC 2.3.1.-
   [FA0705] CoA 16:2(7Z,10Z) [(7Z,10Z)-Hexadecadienoyl-CoA] [chloroplastMembrane] + [GL0201] DG(18:3(9Z,12Z,15Z)/16:3(7Z,10Z,13Z)), prokaryotic [chloroplastMembrane] → Coenzyme A [chloroplast] + [GL0301] TG(16:2(7Z,10Z)_16:3(7Z,10Z,13Z)_18:3(9Z,12Z,15Z)) [plastoglobuli]
   Genes: ATTul_0_3G35710

203. phytyl ester synthase, EC 2.3.1.-
   [FA0705] CoA 16:2(7Z,10Z) [(7Z,10Z)-Hexadecadienoyl-CoA] [chloroplastMembrane] + [GL0201] DG(18:1(9Z)_18:2(9Z,12Z)) [chloroplastMembrane] → Coenzyme A [chloroplast] + [GL0301] TG(16:2(7Z,10Z)_18:1(9Z)_18:2(9Z,12Z)) [plastoglobuli]
   Genes: ATTul_0_1G50010

204. phytyl ester synthase, EC 2.3.1.-
   [FA0705] CoA 16:2(7Z,10Z) [(7Z,10Z)-Hexadecadienoyl-CoA] [chloroplastMembrane] + [GL0201] DG(18:1(9Z)_18:2(9Z,12Z)) [chloroplastMembrane] → Coenzyme A [chloroplast] + [GL0301] TG(16:2(7Z,10Z)_18:1(9Z)_18:2(9Z,12Z)) [plastoglobuli]
   Genes: ATTul_0_3G35710

205. phytyl ester synthase, EC 2.3.1.-
   [FA0705] CoA 16:2(7Z,10Z) [(7Z,10Z)-Hexadecadienoyl-CoA] [chloroplastMembrane] + [GL0201] DG(18:2(9Z,12Z)/18:2(9Z,12Z)) [chloroplastMembrane] → Coenzyme A [chloroplast] + [GL0301] TG(16:2(7Z,10Z)_18:2(9Z,12Z)_18:2(9Z,12Z)) [plastoglobuli]
   Genes: ATTul_0_1G50010

206. phytyl ester synthase, EC 2.3.1.-
   [FA0705] CoA 16:2(7Z,10Z) [(7Z,10Z)-Hexadecadienoyl-CoA] [chloroplastMembrane] + [GL0201] DG(18:2(9Z,12Z)/18:2(9Z,12Z)) [chloroplastMembrane] → Coenzyme A [chloroplast] + [GL0301] TG(16:2(7Z,10Z)_18:2(9Z,12Z)_18:2(9Z,12Z)) [plastoglobuli]
   Genes: ATTul_0_3G35710